iML1515 (ecModels, model): Transport, Outer Membrane
Organism: Escherichia coli str. K-12 substr. MG1655
59 reactions and 27 genes.

1. Guanine transport via diffusion (extracellular to periplasm)
   Guanine [extracellular space] <=> Guanine [periplasm]
   Genes: tsx [b0411]

2. Inosine transport via diffusion (extracellular to periplasm)
   Inosine [extracellular space] <=> Inosine [periplasm]
   Genes: tsx [b0411]

3. Coprogen transport via ton system (extracellular)
   H+ [periplasm] + Coprogen [extracellular space] => H+ [cytosol] + Coprogen [periplasm]
   Genes: fhuE [b1102] and exbB [b3006] and tonB [b1252] and exbD [b3005]

4. Fe-enterobactin transport via ton system (extracellular)
   Fe-enterobactin [extracellular space] + H+ [periplasm] => H+ [cytosol] + Fe-enterobactin [periplasm]
   Genes: fepA [b0584] and exbB [b3006] and tonB [b1252] and exbD [b3005]

5. Maltotriose transport via diffusion (extracellular to periplasm) irreversible
   Maltotriose [extracellular space] => Maltotriose [periplasm]
   Genes: lamB [b4036]

6. MaltotetraoseMaltotriose transport via diffusion (extracellular to periplasm) irreversible
   Maltotetraose [extracellular space] => Maltotetraose [periplasm]
   Genes: lamB [b4036]

7. MaltopentaoseMaltotriose transport via diffusion (extracellular to periplasm) irreversible
   Maltopentaose [extracellular space] => Maltopentaose [periplasm]
   Genes: lamB [b4036]

8. MaltoseMaltotriose transport via diffusion (extracellular to periplasm) irreversible
   Maltose [extracellular space] => Maltose [periplasm]
   Genes: lamB [b4036]

9. Glucose transport via diffusion (extracellular to periplasm)
   D-Glucose [extracellular space] => D-Glucose [periplasm]
   Genes: lamB [b4036]

10. Glucose transport via diffusion (extracellular to periplasm)
   D-Glucose [extracellular space] <=> D-Glucose [periplasm]
   Genes: phoE [b0241] or ompF [b0929] or ompN [b1377] or ompC [b2215]

11. Ferric-dicitrate transport via ton system (extracellular)
   H+ [periplasm] + Fe(III)dicitrate [extracellular space] => H+ [cytosol] + Fe(III)dicitrate [periplasm]
   Genes: exbB [b3006] and tonB [b1252] and exbD [b3005] and fecA [b4291]

12. Deoxycytidine transport via diffusion (extracellular to periplasm)
   Deoxycytidine [extracellular space] <=> Deoxycytidine [periplasm]
   Genes: tsx [b0411]

13. Deoxyuridine transport via diffusion (extracellular to periplasm)
   Deoxyuridine [extracellular space] <=> Deoxyuridine [periplasm]
   Genes: tsx [b0411]

14. Uridine transport via diffusion (extracellular to periplasm)
   Uridine [extracellular space] <=> Uridine [periplasm]
   Genes: tsx [b0411]

15. Aerobactin secretion (to extracellular)
   Aerobactin minus Fe3 [periplasm] + H+ [periplasm] => Aerobactin minus Fe3 [extracellular space] + H+ [cytosol]

16. Protoheme transport irreversible out via diffusion (periplasm to extracellular)
   Protoheme [periplasm] => Protoheme [extracellular space]

17. Fatty acid (dodecanoate) transport via facilitated irreversible diffusion (extracellular to periplasm)
   Dodecanoate (n-C12:0) [extracellular space] => Dodecanoate (n-C12:0) [periplasm]
   Genes: fadL [b2344]

18. Tetradecanoate transport via facilitated irreversible diffusion (extracellular to periplasm)
   Tetradecanoate (n-C14:0) [extracellular space] => Tetradecanoate (n-C14:0) [periplasm]
   Genes: fadL [b2344]

19. Hexadecanoate transport via facilitated irreversible diffusion (extracellular to periplasm)
   Hexadecanoate (n-C16:0) [extracellular space] => Hexadecanoate (n-C16:0) [periplasm]
   Genes: fadL [b2344]

20. Octadecanoate transport via facilitated irreversible diffusion (extracellular to periplasm)
   Octadecanoate (n-C18:0) [extracellular space] => Octadecanoate (n-C18:0) [periplasm]
   Genes: fadL [b2344]

21. Octadecenoate (n-C18:1) transport via facilitated irreversible diffusion (extracellular to periplasm)
   Octadecenoate (n-C18:1) [extracellular space] => Octadecenoate (n-C18:1) [periplasm]
   Genes: fadL [b2344]

22. Ferrichrome transport via ton system (extracellular)
   H+ [periplasm] + Ferrichrome [extracellular space] => H+ [cytosol] + Ferrichrome [periplasm]
   Genes: exbB [b3006] and tonB [b1252] and exbD [b3005] and fhuA [b0150]

23. Aerobactin transport via ton system (extracellular)
   H+ [periplasm] + Aerobactin [extracellular space] => H+ [cytosol] + Aerobactin [periplasm]

24. Adenosine transport via diffusion (extracellular to periplasm)
   Adenosine [extracellular space] <=> Adenosine [periplasm]
   Genes: tsx [b0411]

25. Fe(III)hydroxamine transport via ton system (extracellular)
   H+ [periplasm] + Fe(III)hydroxamate [extracellular space] => H+ [cytosol] + Fe(III)hydroxamate [periplasm]
   Genes: exbB [b3006] and tonB [b1252] and exbD [b3005] and fhuA [b0150]

26. 1,4-alpha-D-glucan transport via diffusion (extracellular to periplasm) irreversible, EC 2.4.1.161
   1,4-alpha-D-glucan [extracellular space] => 1,4-alpha-D-glucan [periplasm]
   Genes: lamB [b4036]

27. Deoxyadenosine transport via diffusion (extracellular to periplasm)
   Deoxyadenosine [extracellular space] <=> Deoxyadenosine [periplasm]
   Genes: tsx [b0411]

28. N-acetylneuraminate transport via diffusion (extracellular to periplasm)
   N-Acetylneuraminate [extracellular space] <=> N-Acetylneuraminate [periplasm]
   Genes: ompF [b0929] or nanC [b4311] or ompC [b2215]

29. Copper transport out via proton antiport
   H+ [extracellular space] + Cu+ [cytosol] => H+ [cytosol] + Cu+ [extracellular space]
   Genes: cusF [b0573] and cusC [b0572] and cusB [b0574] and cusA [b0575]

30. Tetradecenoate transport via facilitated irreversible diffusion (extracellular to periplasm)
   Tetradecenoate (n-C14:1) [extracellular space] => Tetradecenoate (n-C14:1) [periplasm]
   Genes: fadL [b2344]

31. Hexadecenoate transport via facilitated irreversible diffusion (extracellular to periplasm)
   Hexadecenoate (n-C16:1) [extracellular space] => Hexadecenoate (n-C16:1) [periplasm]
   Genes: fadL [b2344]

32. Maltohexaose transport via diffusion (extracellular to periplasm) irreversible
   Maltohexaose [extracellular space] => Maltohexaose [periplasm]
   Genes: lamB [b4036]

33. Ferric 2,3-dihydroxybenzoylserine transport via ton system (extracellular)
   H+ [periplasm] + Ferric 2,3-dihydroxybenzoylserine [extracellular space] => H+ [cytosol] + Ferric 2,3-dihydroxybenzoylserine [periplasm]
   Genes: (exbB [b3006] and tonB [b1252] and exbD [b3005] and fiu [b0805]) or (exbB [b3006] and tonB [b1252] and exbD [b3005] and cirA [b2155])

34. Ferroxamine transport via ton system (extracellular)
   H+ [periplasm] + Generic ferrioxamine-Fe-III [extracellular space] => H+ [cytosol] + Generic ferrioxamine-Fe-III [periplasm]
   Genes: fhuA [b0150] and exbB [b3006] and tonB [b1252] and exbD [b3005]

35. Myo-inositol phosphate transport via diffusion (extracellular to periplasm)
   Myo-Inositol hexakisphosphate [extracellular space] => Myo-Inositol hexakisphosphate [periplasm]

36. Chloramphenicol transport via TolC system
   H+ [periplasm] + Chloramphenicol [periplasm] => H+ [cytosol] + Chloramphenicol [extracellular space]
   Genes: (tolC [b3035] and acrA [b0463] and acrD [b2470]) or (tolC [b3035] and acrA [b0463] and acrB [b0462])

37. Fusidic acid transport via TolC system
   Fusidic acid [periplasm] + H+ [periplasm] => H+ [cytosol] + Fusidic acid [extracellular space]
   Genes: (tolC [b3035] and acrA [b0463] and acrB [b0462]) or (tolC [b3035] and acrA [b0463] and acrD [b2470])

38. Minocycline transport via TolC system
   H+ [periplasm] + Minocycline [periplasm] => H+ [cytosol] + Minocycline [extracellular space]
   Genes: (tolC [b3035] and acrA [b0463] and acrD [b2470]) or (tolC [b3035] and acrA [b0463] and acrB [b0462])

39. Doxorubicin transport via TolC system
   H+ [periplasm] + Doxorubicin [periplasm] => H+ [cytosol] + Doxorubicin [extracellular space]
   Genes: (tolC [b3035] and acrA [b0463] and acrB [b0462]) or (tolC [b3035] and acrA [b0463] and acrD [b2470])

40. Tetracycline transport via TolC system
   H+ [periplasm] + Tetracycline [periplasm] => H+ [cytosol] + Tetracycline [extracellular space]
   Genes: (tolC [b3035] and acrA [b0463] and acrD [b2470]) or (tolC [b3035] and acrA [b0463] and acrB [b0462])

41. Methane Transport(extracellular via diffusion)
   Methane [extracellular space] <=> Methane [periplasm]

42. 2,3-dihydroxypropane 1-sulfonate transport via diffusion
   2,3-Dihydroxypropane-1-sulfonate [extracellular space] <=> 2,3-Dihydroxypropane-1-sulfonate [periplasm]
   Genes: ompL [b3875]

43. FMN transport, outer membrane
   FMN [periplasm] <=> FMN [extracellular space]
   Genes: ompC [b2215] or ompF [b0929] or phoE [b0241] or ompN [b1377]

44. Cellobiose transport transport via diffusion extracellular to periplasm
   Cellobiose [extracellular space] <=> Cellobiose [periplasm]
   Genes: ompF [b0929] or phoE [b0241] or ompN [b1377] or ompC [b2215]

45. FAD transport, outer membrane
   Flavin adenine dinucleotide oxidized [periplasm] <=> Flavin adenine dinucleotide oxidized [extracellular space]
   Genes: ompN [b1377] or phoE [b0241] or ompC [b2215] or ompF [b0929]

46. 2-Deoxy-D-glucose transport via diffusion (extracellular)
   2 Deoxy D glucose [extracellular space] <=> 2 Deoxy D glucose [periplasm]
   Genes: ompC [b2215] or ompN [b1377] or phoE [b0241] or ompF [b0929]

47. Sulphoquinovose transport via diffusion
   Sulphoquinovose [extracellular space] <=> Sulphoquinovose [periplasm]
   Genes: ompL [b3875]

48. Cob(1)alamin transport via ton system (extermal)
   H+ [periplasm] + Cob(I)alamin [extracellular space] => H+ [cytosol] + Cob(I)alamin [periplasm]
   Genes: exbB [b3006] and tonB [b1252] and exbD [b3005] and btuB [b3966]

49. Cobinamide transport via ton system (extermal)
   H+ [periplasm] + Cobinamide [extracellular space] => H+ [cytosol] + Cobinamide [periplasm]
   Genes: exbB [b3006] and tonB [b1252] and exbD [b3005] and btuB [b3966]

50. Cesium transport via diffusion
   Cesium ion [extracellular space] <=> Cesium ion [periplasm]
   Genes: phoE [b0241] or ompF [b0929] or ompC [b2215] or ompN [b1377]

51. Adenosylcobalimin transport via ton system (extermal)
   Adenosylcobalamin [extracellular space] + H+ [periplasm] => H+ [cytosol] + Adenosylcobalamin [periplasm]
   Genes: exbB [b3006] and tonB [b1252] and exbD [b3005] and btuB [b3966]

52. Methylphosphonic acid transport via diffusion (extracellular to periplasm)
   Methylphosphonic acid [extracellular space] <=> Methylphosphonic acid [periplasm]
   Genes: ompC [b2215] or ompF [b0929] or phoE [b0241] or ompN [b1377]

53. P-aminobenzoyl glutamate transport via diffusion (extracellular to periplasm)
   4-aminobenzoyl-glutamate [extracellular space] <=> 4-aminobenzoyl-glutamate [periplasm]
   Genes: ompC [b2215] or phoE [b0241] or ompN [b1377] or ompF [b0929]

54. 1-O-methyl-Beta-D-glucuronate via diffusion (extracellular)
   1-O-methyl-Beta-D-glucuronate [extracellular space] <=> 1-O-methyl-Beta-D-glucuronate [periplasm]
   Genes: ompC [b2215] or ompN [b1377] or phoE [b0241] or ompF [b0929]

55. Ai2 transport, outer membrane
   (2R,4S)-2-methyl-2,3,3,4-tetrahydroxytetrahydrofuran [extracellular space] <=> (2R,4S)-2-methyl-2,3,3,4-tetrahydroxytetrahydrofuran [periplasm]
   Genes: phoE [b0241] or ompC [b2215] or ompF [b0929] or ompN [b1377]

56. Rifampin transport via diffusion (extracellular to periplasm)
   Rifampin [extracellular space] <=> Rifampin [periplasm]
   Genes: none (spontaneous)

57. Rifampin transport via TolC system
   H+ [periplasm] + Rifampin [periplasm] => H+ [cytosol] + Rifampin [extracellular space]
   Genes: (tolC [b3035] and acrA [b0463] and acrB [b0462]) or (tolC [b3035] and acrA [b0463] and acrD [b2470])

58. Novobiocin transport via TolC system
   Novobiocin [periplasm] + H+ [periplasm] => H+ [cytosol] + Novobiocin [extracellular space]
   Genes: (tolC [b3035] and acrA [b0463] and acrD [b2470]) or (tolC [b3035] and acrA [b0463] and acrB [b0462])

59. Novobiocin transport via diffusion (extracellular to periplasm)
   Novobiocin [extracellular space] <=> Novobiocin [periplasm]
   Genes: none (spontaneous)

Genes: tsx, fhuE, exbB, tonB, exbD, fepA, lamB, fecA, fadL, fhuA, ompF, nanC, ompC, cusF, cusC, cusB, cusA, fiu, cirA, phoE, ompN, tolC, acrA, acrD, acrB, ompL, btuB